Reactions with no subsystem in Prevotella ruminicola 23
Subsystem of AGORA 1.03 Prevotella ruminicola 23, a genome-scale metabolic model of Prevotella ruminicola 23. It holds 6 reactions and 21 genes.

1. ATP synthase (four protons for one ATP)
   ADP [cytosol] + 4 H+ [extracellular space] + phosphate [cytosol] => ATP [cytosol] + H2O [cytosol] + 3 H+ [cytosol]
   Genes: 264731.4.peg.1145 and 264731.4.peg.1146 and 264731.4.peg.1147 and 264731.4.peg.1148 and 264731.4.peg.1149 and 264731.4.peg.1150 and 264731.4.peg.1152 and 264731.4.peg.1153

2. cytochrome oxidase bd (ubiquinol-8: 2 protons)
   2 H+ [cytosol] + 0.5 O2 [cytosol] + Ubiquinol-8 [cytosol] => H2O [cytosol] + 2 H+ [extracellular space] + Ubiquinone-8 [cytosol]
   Genes: 264731.4.peg.1214 and 264731.4.peg.1215

3. cytochrome oxidase bd (menaquinol-8: 2 protons)
   2 H+ [cytosol] + Menaquinol 8 [cytosol] + 0.5 O2 [cytosol] => H2O [cytosol] + 2 H+ [extracellular space] + Menaquinone 8 [cytosol]
   Genes: 264731.4.peg.1214 and 264731.4.peg.1215

4. biomass328
   0.0030965 10-Formyltetrahydrofolate + 0.0030965 2-Demethylmenaquinone 8 + 0.0030965 5-Methyltetrahydrofolate + 0.0030965 acyl carrier protein + 0.025011 Peptidoglycan polymer (n subunits) + 0.0030965 Adenosylcobalamin + 0.42793 L-alanine + 0.0030965 S-Adenosyl-L-methionine + 0.2467 L-argininium(1+) + 0.20083 L-asparagine + 0.20083 L-aspartate(1-) + 40.1102 ATP + 0.0030965 calcium(2+) + 0.0030965 Chloride + 0.010648 cardiolipin (tetraoctadecanoyl, n-C18:0) + 0.010648 cardiolipin (14-methyl-hexadecanoyl, anteiso-C17) + 0.010648 cardiolipin (15-methyl-hexadecanoyl, iso-C17) + 0.0030965 CoA + 0.0030965 Co2+ + 0.025011 core oligosaccharide lipid A + 0.084104 CTP + 0.0030965 Cu2+ + 0.076146 L-cysteine + 0.016763 dATP + 0.015279 dCTP + 0.015279 dGTP + DNA replication + 0.016763 dTTP + 0.0030965 FAD + 0.0030965 Fe2+ + 0.0030965 Fe3+ + 0.21909 L-glutamine + 0.21909 L-glutamate(1-) + 0.50987 Glycine + 0.0030965 Reduced glutathione + 0.13541 GTP + 35.5403 H2O + 0.079264 L-histidine + 0.2418 L-isoleucine + 0.0030965 potassium + 0.37539 L-leucine + 0.28544 L-lysinium(1+) + 0.1278 L-methionine + 0.0030965 magnesium + 0.0030965 Mn2+ + 0.0030965 Menaquinone 8 + 0.0030965 NAD+ + 0.0030965 NADP+ + 0.010648 phosphatidylethanolamine (dioctadecanoyl, n-C18:0) + 0.010648 Phosphatidylethanolamine (14-methyl-hexadecanoyl, anteiso-C17) + 0.010648 Phosphatidylethanolamine (15-methyl-hexadecanoyl, iso-C17) + 0.010648 Phosphatidylglycerol (dioctadecanoyl, n-C18:0) + 0.010648 Phosphatidylglycerol (14-methyl-hexadecanoyl, anteiso-C17) + 0.010648 Phosphatidylglycerol (15-methyl-hexadecanoyl, iso-C17) + 0.15452 L-phenylalanine + 0.0030965 Protoheme + 0.18435 L-proline + Protein biosynthesis + 0.0030965 Putrescine + 0.0030965 Pyridoxal 5-phosphate + 0.0030965 Ubiquinone-8 + 0.0030965 Riboflavin + RNA transcription + 0.17946 L-serine + 0.0030965 Siroheme + 0.0030965 sulfate + 0.0030965 Spermidine + 0.0030965 5,6,7,8-Tetrahydrofolate + 0.0030965 Thiamine diphosphate + 0.21107 L-threonine + 0.047202 L-tryptophan + 0.12068 L-tyrosine + 0.025011 Undecaprenyl diphosphate + 0.090832 UTP + 0.35223 L-valine + 0.0030965 Zinc => 0.025011 Peptidoglycan polymer (n-1 subunits) + 40 ADP + 0.0030965 apoprotein + Produced biomass + 0.0030965 Cobinamide + 0.0030965 5,6-Dimethylbenzimidazole + 40 H+ + 39.9969 phosphate + 0.4846 Diphosphate  (cytosol)

5. hydrogenase (ubiquinone-8: 2 protons)
   Hydrogen [cytosol] + 2 H+ [cytosol] + Ubiquinone-8 [cytosol] => 2 H+ [extracellular space] + Ubiquinol-8 [cytosol]
   Genes: unknown genes and g.559.peg.798 and unknown genes

6. NADH dehydrogenase (ubiquinone-8 & 3.5 protons), EC 1.6.5.3
   4.5 H+ [cytosol] + NADH [cytosol] + Ubiquinone-8 [cytosol] => 3.5 H+ [extracellular space] + NAD+ [cytosol] + Ubiquinol-8 [cytosol]
   Genes: g.559.peg.777 and g.559.peg.645 and g.559.peg.448 and g.559.peg.965 and g.559.peg.634 and g.559.peg.732 and unknown gene and g.559.peg.634 and unknown gene and g.559.peg.612 and g.559.peg.312 and g.559.peg.559 and g.559.peg.360 and unknown gene

Genes: 264731.4.peg.1145, 264731.4.peg.1146, 264731.4.peg.1147, 264731.4.peg.1148, 264731.4.peg.1149, 264731.4.peg.1150, 264731.4.peg.1152, 264731.4.peg.1153, 264731.4.peg.1214, 264731.4.peg.1215, g.559.peg.798, g.559.peg.777, g.559.peg.645, g.559.peg.448, g.559.peg.965, g.559.peg.634, g.559.peg.732, g.559.peg.612, g.559.peg.312, g.559.peg.559, g.559.peg.360